De Novo Triacylglycerol Biosynthesis TG(18:0/22:1(13Z)/18:0) (SMP0018532, PW019407)

Organism: Homo sapiens
Category: Metabolic

Reactions:
1. NADH + Dihydroxyacetone phosphate + Hydrogen Ion => NAD + Glycerol 3-phosphate; enzyme: Glycerol-3-phosphate dehydrogenase [NAD(+)], cytoplasmic (GPD1)
2. Stearoyl-CoA + Glycerol 3-phosphate => Coenzyme A + LPA(18:0/0:0); enzyme: Glycerol-3-phosphate acyltransferase 1, mitochondrial (GPAM)
3. LPA(18:0/0:0) + Erucoyl-CoA => Coenzyme A + PA(18:0/22:1(13Z)); enzyme: 1-acyl-sn-glycerol-3-phosphate acyltransferase alpha (AGPAT1)
4. Water + PA(18:0/22:1(13Z)) => DG(18:0/22:1(13Z)/0:0) + Phosphate; enzyme: Phosphatidate phosphatase LPIN1 (LPIN1)
5. DG(18:0/22:1(13Z)/0:0) + Stearoyl-CoA => Coenzyme A + TG(18:0/22:1(13Z)/18:0); enzyme: Diacylglycerol O-acyltransferase 1 (DGAT1)

Linked pathways:
Glycolysis via Dihydroxyacetone phosphate

Proteins:
Glycerol-3-phosphate acyltransferase 1, mitochondrial (GPAM, Q9HCL2); Glycerol-3-phosphate dehydrogenase [NAD(+)], cytoplasmic (GPD1, P21695); 1-acyl-sn-glycerol-3-phosphate acyltransferase alpha (AGPAT1, Q99943); Diacylglycerol O-acyltransferase 1 (DGAT1, O75907); Phosphatidate phosphatase LPIN1 (LPIN1, Q14693)

Metabolites:
Coenzyme A; DG(18:0/22:1(13Z)/0:0); Dihydroxyacetone phosphate; Erucoyl-CoA; Glycerol 3-phosphate; Hydrogen Ion; LPA(18:0/0:0); NAD; NADH; PA(18:0/22:1(13Z)); Phosphate; Stearoyl-CoA; TG(18:0/22:1(13Z)/18:0); Water

Summary:
A triglyceride (TG, triacylglycerol, TAG, or triacylglyceride) is an ester derived from glycerol and three fatty acids. Triglycerides are the main constituents of body fat in humans and other animals, as well as vegetable fat. They are also present in the blood to enable the bidirectional transference of adipose fat and blood glucose from the liver, and are a major component of human skin oils. (Wikipedia) De novo biosynthesis of triglycerides is also known as the phosphatidic acid pathway, and it is mainly associated with the liver and adipose tissue. All membrane-localized enzymes are coloured dark green in the image. First, dihydroxyacetone phosphate (or glycerone phosphate) from glycolysis is used by the cytosolic enzyme glycerol-3-phosphate dehydrogenase [NAD(+)] to synthesize sn-glycerol 3-phosphate. Second, the mitochondrial outer membrane enzyme glycerol-3-phosphate acyltransferase esterifies an acyl-group to the sn-1 position of sn-glycerol 3-phosphate to form 1-acyl-sn-glycerol 3-phosphate (lysophosphatidic acid or LPA). The next three steps are localized to the endoplasmic reticulum membrane. The enzyme 1-acyl-sn-glycerol-3-phosphate acyltransferase converts LPA into phosphatidic acid (1,2-diacyl-sn-glycerol 3-phosphate) by esterifying an acyl-group to the sn-2 position of the glycerol backbone. Next, magnesium-dependent phosphatidate phosphatase catalyzes the conversion of phosphatidic acid into diacylglycerol. Last, the enzyme diacylglycerol O-acyltransferase synthesizes triacylglycerol from diacylglycerol and a fatty acyl-CoA.

References:
PMID 18238778, PMID 21873652, PMID 16214399, PMID 8944226, PMID 24549054, PMID 7772607, PMID 14702039, PMID 17974005